Porphyrin metabolism in Homo sapiens
Subsystem of ecModel_batch (SysBioChalmers/EnzymeConstrained_humanModels), a genome-scale metabolic model of Homo sapiens. It holds 21 reactions and 16 genes.

reaction | equation | compartment | EC | gene rule | PMID
(arm) | 2-amino-3-oxoadipate + H+ -> pmet_HMR_4657 | mitochondria | - | ALAS1 or ALAS2 or CPNE7 | -
(No1) | 0.00030193 prot_P13196 [extracellular] + pmet_HMR_4657 [mitochondria] -> 5-aminolevulinate [mitochondria] + CO2 [mitochondria] | several | - | ALAS1 | -
(No2) | 0.00030193 prot_P22557 [extracellular] + pmet_HMR_4657 [mitochondria] -> 5-aminolevulinate [mitochondria] + CO2 [mitochondria] | several | - | ALAS2 | -
(No3) | 0.00030193 prot_Q9UBL6 [extracellular] + pmet_HMR_4657 [mitochondria] -> 5-aminolevulinate [mitochondria] + CO2 [mitochondria] | several | - | CPNE7 | -
(No1) | 2 5-aminolevulinate [cytosol] + 7.8324e-05 prot_P13716 [extracellular] -> H+ [cytosol] + 2 H2O [cytosol] + porphobilinogen [cytosol] | several | - | ALAD | -
(No1) | H2O [cytosol] + 4 porphobilinogen [cytosol] + 0.0044444 prot_P08397 [extracellular] -> 4 H+ [cytosol] + hydroxymethylbilane [cytosol] + 4 NH3 [cytosol] | several | - | HMBS | -
(reversible) | hydroxymethylbilane -> H2O + uroporphyrinogen I | cytosol | - | - | -
HMR 4771 | H2O + uroporphyrinogen I -> hydroxymethylbilane | cytosol | - | - | -
(No1) | hydroxymethylbilane [cytosol] + 3.1211e-07 prot_P10746 [extracellular] -> H2O [cytosol] + uroporphyrinogen III [cytosol] | several | - | UROS | -
(No1) | 4 H+ [cytosol] + uroporphyrinogen III [cytosol] + 0.00087627 prot_P06132 [extracellular] -> 4 CO2 [cytosol] + coproporphyrinogen III [cytosol] | several | - | UROD | -
(No1) | coproporphyrinogen III [cytosol] + 2 H+ [cytosol] + O2 [cytosol] + 0.01634 prot_P36551 [extracellular] -> 2 CO2 [cytosol] + 2 H2O [cytosol] + protoporphyrinogen IX [cytosol] | several | - | CPOX | -
(No1) | 4 H+ [cytosol] + uroporphyrinogen I [cytosol] + 0.00087627 prot_P06132 [extracellular] -> 4 CO2 [cytosol] + coproporphyrinogen I [cytosol] | several | - | UROD | -
(No1) | Fe2+ [mitochondria] + protoporphyrin [mitochondria] + 0.0027778 prot_P22830 [extracellular] -> 2 H+ [cytosol] + heme [mitochondria] | several | - | FECH | -
(No1) | apocytochrome-C [mitochondria] + heme [mitochondria] + 1.5263e-07 prot_P53701 [extracellular] -> cytochrome-C [mitochondria] | several | - | HCCS | -
(arm) | 4 Fe2+ + 4 H+ + O2 -> pmet_HMR_3991 | extracellular | - | CP or HPS3 or FXN or FTH1 or FTMT | -
(No1) | pmet_HMR_3991 + 0.0022002 prot_P00450 -> 4 Fe3+ + 2 H2O | extracellular | - | CP | -
(No1) | ascorbate + 2 Fe3+ + 3.9911e-07 prot_Q53TN4 -> dehydroascorbic acid + 2 Fe2+ + H+ | extracellular | - | CYBRD1 | -
(No2) | pmet_HMR_3991 + 0.0022002 prot_Q969F9 -> 4 Fe3+ + 2 H2O | extracellular | - | HPS3 | -
(No3) | pmet_HMR_3991 + 0.0022002 prot_Q16595 -> 4 Fe3+ + 2 H2O | extracellular | - | FXN | -
(No4) | pmet_HMR_3991 + 0.0022002 prot_P02794 -> 4 Fe3+ + 2 H2O | extracellular | - | FTH1 | -
(No5) | pmet_HMR_3991 + 0.0022002 prot_Q8N4E7 -> 4 Fe3+ + 2 H2O | extracellular | - | FTMT | -

Genes: CP, HPS3, FXN, FTH1, FTMT, ALAS1, ALAS2, CPNE7, ALAD, HMBS, UROS, UROD, CPOX, FECH, HCCS, CYBRD1